Alanine, aspartate and glutamate metabolism in Pseudomonas aeruginosa
Subsystem of Pseudomonas_aeruginosa_F5677_SEED_model (liaochen1988/Source_code_for_Pseudomonas_Metabolomics_Paper), a genome-scale metabolic model of Pseudomonas aeruginosa. It holds 19 reactions and 28 genes.
The model file names no subsystems; reactions are grouped by the subsystem or pathway that their identifiers have in BiGG, VMH, KEGG or MetaCyc, so a group may be only a fragment of its pathway.

reaction | equation | compartment | EC | gene rule | PMID
N-Acetyl-L-aspartate amidohydrolase | H2O + N-Acetyl-L-aspartate ⇌ Acetate + L-Aspartate | cytosol_0 | 3.5.1.15 | fig|287.6612.peg.5615 or fig|287.6612.peg.2969 | -
L-Aspartic acid:oxygen oxidoreductase (deaminating) | H2O + O2 + L-Aspartate → NH3 + H2O2 + Oxaloacetate | cytosol_0 | 1.4.3.16, 1.4.3.2 | fig|287.6612.peg.4727 | -
L-Aspartate:2-oxoglutarate aminotransferase | 2-Oxoglutarate + L-Aspartate ⇌ L-Glutamate + Oxaloacetate | cytosol_0 | 2.6.1.1 | fig|287.6612.peg.4590 or fig|287.6612.peg.289 or fig|287.6612.peg.5675 or fig|287.6612.peg.3230 or fig|287.6612.peg.6177 or fig|287.6612.peg.827 | -
L glutamine D fructose 6 phosphate isomerase deaminating | L-Glutamine + D-fructose-6-phosphate ⇌ L-Glutamate + D-Glucosamine phosphate | cytosol_0 | 2.6.1.16 | fig|287.6612.peg.2349 | -
S 1 pyrroline 5 carboxylate NAD oxidoreductase | 2 H2O + NAD + 1-Pyrroline-5-carboxylate ⇌ NADH + L-Glutamate + H+ | cytosol_0 | 1.5.1.12 | fig|287.6612.peg.4706 | -
L-Glutamate:NAD+ oxidoreductase (deaminating) | H2O + NAD + L-Glutamate ⇌ NADH + NH3 + 2-Oxoglutarate + H+ | cytosol_0 | 1.4.1.2, 1.4.1.3, 1.4.1.4 | fig|287.6612.peg.2096 | -
4-Aminobutanoate:2-oxoglutarate aminotransferase | 2-Oxoglutarate + GABA ⇌ L-Glutamate + 4-Oxobutanoate | cytosol_0 | 2.6.1.19 | fig|287.6612.peg.286 | -
L-Glutamate:ammonia ligase (ADP-forming) | ATP + NH3 + L-Glutamate → ADP + Phosphate + L-Glutamine + H+ | cytosol_0 | 6.3.1.2 | fig|287.6612.peg.5824 | -
L-aspartate:L-glutamine amido-ligase (AMP-forming) | H2O + ATP + L-Aspartate + L-Glutamine → PPi + AMP + L-Glutamate + 2 H+ + L-Asparagine | cytosol_0 | 6.3.5.4 | fig|287.6612.peg.69 or fig|287.6612.peg.3248 or fig|287.6612.peg.1633 | -
L-Glutamate:NADP+ oxidoreductase (deaminating) | H2O + NADP + L-Glutamate ⇌ NADPH + NH3 + 2-Oxoglutarate + H+ | cytosol_0 | 1.4.1.3, 1.4.1.4 | fig|287.6612.peg.5234 | -
L-Glutamate:NADP+ oxidoreductase (transaminating) | NADP + 2 L-Glutamate ⇌ NADPH + 2-Oxoglutarate + L-Glutamine + H+ | cytosol_0 | 1.4.1.13 | (fig|287.6612.peg.5740 or fig|287.6612.peg.3060) and fig|287.6612.peg.5739 | -
L-Glutamine amidohydrolase | H2O + L-Glutamine → NH3 + L-Glutamate | cytosol_0 | 3.5.1.2, 3.5.1.38, 6.3.5.4 | fig|287.6612.peg.3784 | -
L glutamate 1 carboxy lyase 4 aminobutanoate forming | L-Glutamate + H+ → CO2 + GABA | cytosol_0 | 4.1.1.15 | fig|287.6612.peg.6324 | -
Succinate-semialdehyde:NADP+ oxidoreductase | H2O + NADP + 4-Oxobutanoate → NADPH + Succinate + 2 H+ | cytosol_0 | 1.2.1.16, 1.2.1.79 | fig|287.6612.peg.5852 | -
Succinate-semialdehyde:NAD+ oxidoreductase | H2O + NAD + 4-Oxobutanoate → NADH + Succinate + 2 H+ | cytosol_0 | 1.2.1.16, 1.2.1.24 | fig|287.6612.peg.5852 | -
L-Citrulline:L-aspartate ligase (AMP-forming) | ATP + L-Aspartate + Citrulline ⇌ PPi + AMP + 2 H+ + L-Argininosuccinate | cytosol_0 | 6.3.4.5 | fig|287.6612.peg.1586 | -
2 Nomega L argininosuccinate arginine lyase fumarate forming | L-Argininosuccinate ⇌ L-Arginine + Fumarate | cytosol_0 | 4.3.2.1 | fig|287.6612.peg.5975 | -
L-Aspartate ammonia-lyase | L-Aspartate ⇌ NH3 + Fumarate | cytosol_0 | 3.5.1.38, 4.3.1.1 | fig|287.6612.peg.6175 | -
Carbon dioxide ammonia ligase ADP forming carbamate phosphorylating | H2O + 2 ATP + CO2 + NH3 ⇌ 2 ADP + Phosphate + 3 H+ + Carbamoylphosphate | cytosol_0 | 6.3.4.16, 6.3.4.16- | fig|287.6612.peg.1467 | -